One subsystem of AGORA2 Blautia nov ERR1022378, a genome-scale metabolic model of Blautia nov ERR1022378, version 2.01: 4 reactions and 5 genes.

- H2O + Lactose → D-Galactose + D-glucose in the cytosol. b-galactosidase (EC 3.2.1.23), encoded by ERR1022378.contigs.RAST.CDS.1957 or ERR1022378.contigs.RAST.CDS.1782.
- ATP + D-Galactose → ADP + D-galactopyranose 1-phosphate + H+ in the cytosol. Galactokinase (EC 2.7.1.6), encoded by ERR1022378.contigs.RAST.CDS.2436.
- D-galactopyranose 1-phosphate + H+ + UTP ⇌ Diphosphate + UDP-D-galactose(2-) in the cytosol. Galactose-1-Phosphate Uridylyltransferase (EC 2.7.7.10, 2.7.7.64), encoded by ERR1022378.contigs.RAST.CDS.2435.
- UDPglucose ⇌ UDP-D-galactose(2-) in the cytosol. UDPglucose 4-Epimerase (EC 5.1.3.2), encoded by ERR1022378.contigs.RAST.CDS.1753.

Subsystem: Galactose metabolism